Transport, Inner Membrane in Limosilactobacillus reuteri
Subsystem of Lreu_ca_standardlized (Lactobacillus_reuteri_MM41A_GEM), a genome-scale metabolic model of Limosilactobacillus reuteri. It holds 93 reactions and 39 genes.
The model file names no subsystems; reactions are grouped by the subsystem or pathway that their identifiers have in BiGG, VMH, KEGG or MetaCyc, so a group may be only a fragment of its pathway.

1. 1,2 diacylglycerol transport via flipping (periplasm to cytoplasm, n-C16:0)
   1,2-Diacyl-sn-glycerol (dihexadecanoyl, n-C16:0) [periplasm] -> 1,2-Diacyl-sn-glycerol (dihexadecanoyl, n-C16:0) [cytosol]

2. 1,2 diacylglycerol transport via flipping (periplasm to cytoplasm, n-C16:1)
   1,2-Diacyl-sn-glycerol (dihexadec-9-enoyl, n-C16:1) [periplasm] -> 1,2-Diacyl-sn-glycerol (dihexadec-9-enoyl, n-C16:1) [cytosol]

3. 1,2 diacylglycerol transport via flipping (periplasm to cytoplasm, n-C18:0)
   1,2-Diacyl-sn-glycerol (dioctadecanoyl, n-C18:0) [periplasm] -> 1,2-Diacyl-sn-glycerol (dioctadecanoyl, n-C18:0) [cytosol]

4. 1,2 diacylglycerol transport via flipping (periplasm to cytoplasm, n-C18:1)
   1,2-Diacyl-sn-glycerol (dioctadec-11-enoyl, n-C18:1) [periplasm] -> 1,2-Diacyl-sn-glycerol (dioctadec-11-enoyl, n-C18:1) [cytosol]

5. (R)-Propane-1,2-diol facilitated transport (periplasm)
   (R)-Propane-1,2-diol [periplasm] <-> (R)-Propane-1,2-diol [cytosol]

6. 1,3-propanediol transporter (facilitated diffusion, periplasm)
   1,3-Propanediol [periplasm] <-> 1,3-Propanediol [cytosol]

7. 2-Acyl-sn-glycero-3-phosphoethanolamine (n-C12:0) transporter via facilitated diffusion (periplasm)
   2-Acyl-sn-glycero-3-phosphoethanolamine (n-C12:0) [periplasm] -> 2-Acyl-sn-glycero-3-phosphoethanolamine (n-C12:0) [cytosol]

8. 2-Acyl-sn-glycero-3-phosphoethanolamine (n-C14:0) transporter via facilitated diffusion (periplasm)
   2-Acyl-sn-glycero-3-phosphoethanolamine (n-C14:0) [periplasm] -> 2-Acyl-sn-glycero-3-phosphoethanolamine (n-C14:0) [cytosol]

9. 2-Acyl-sn-glycero-3-phosphoethanolamine (n-C14:1) transporter via facilitated diffusion (periplasm)
   2-Acyl-sn-glycero-3-phosphoethanolamine (n-C14:1) [periplasm] -> 2-Acyl-sn-glycero-3-phosphoethanolamine (n-C14:1) [cytosol]

10. 2-Acyl-sn-glycero-3-phosphoethanolamine (n-C16:0) transporter via facilitated diffusion (periplasm)
   2-Acyl-sn-glycero-3-phosphoethanolamine (n-C16:0) [periplasm] -> 2-Acyl-sn-glycero-3-phosphoethanolamine (n-C16:0) [cytosol]

11. 2-Acyl-sn-glycero-3-phosphoethanolamine (n-C16:1) transporter via facilitated diffusion (periplasm)
   2-Acyl-sn-glycero-3-phosphoethanolamine (n-C16:1) [periplasm] -> 2-Acyl-sn-glycero-3-phosphoethanolamine (n-C16:1) [cytosol]

12. 2-Acyl-sn-glycero-3-phosphoethanolamine (n-C18:0) transporter via facilitated diffusion (periplasm)
   2-Acyl-sn-glycero-3-phosphoethanolamine (n-C18:0) [periplasm] -> 2-Acyl-sn-glycero-3-phosphoethanolamine (n-C18:0) [cytosol]

13. 2-Acyl-sn-glycero-3-phosphoglycerol (n-C12:0) transporter via facilitated diffusion (periplasm)
   2-Acyl-sn-glycero-3-phosphoglycerol (n-C12:0) [periplasm] -> 2-Acyl-sn-glycero-3-phosphoglycerol (n-C12:0) [cytosol]

14. 2-Acyl-sn-glycero-3-phosphoglycerol (n-C14:0) transporter via facilitated diffusion (periplasm)
   2-Acyl-sn-glycero-3-phosphoglycerol (n-C14:0) [periplasm] -> 2-Acyl-sn-glycero-3-phosphoglycerol (n-C14:0) [cytosol]

15. 2-Acyl-sn-glycero-3-phosphoglycerol (n-C16:0) transporter via facilitated diffusion (periplasm)
   2-Acyl-sn-glycero-3-phosphoglycerol (n-C16:0) [periplasm] -> 2-Acyl-sn-glycero-3-phosphoglycerol (n-C16:0) [cytosol]

16. 2-Acyl-sn-glycero-3-phosphoglycerol (n-C18:0) transporter via facilitated diffusion (periplasm)
   2-Acyl-sn-glycero-3-phosphoglycerol (n-C18:0) [periplasm] -> 2-Acyl-sn-glycero-3-phosphoglycerol (n-C18:0) [cytosol]

17. 2-Acyl-sn-glycero-3-phosphoglycerol (n-C18:1) transporter via facilitated diffusion (periplasm)
   2-Acyl-sn-glycero-3-phosphoglycerol (n-C18:1) [periplasm] -> 2-Acyl-sn-glycero-3-phosphoglycerol (n-C18:1) [cytosol]

18. L-alanine transport via ABC system (periplasm)
   L-Alanine [periplasm] + ATP [cytosol] + H2O [cytosol] -> ADP [cytosol] + L-Alanine [cytosol] + H+ [cytosol] + Phosphate [cytosol]
   Genes: G_MBLCLPDI_01979

19. L-alanine transport in via proton symport (periplasm)
   L-Alanine [periplasm] + H+ [periplasm] -> L-Alanine [cytosol] + H+ [cytosol]
   Genes: G_MBLCLPDI_01047

20. L-arginine transport via ABC system (periplasm), EC 3.6.3.21
   L-Arginine [periplasm] + ATP [cytosol] + H2O [cytosol] -> ADP [cytosol] + L-Arginine [cytosol] + H+ [cytosol] + Phosphate [cytosol]
   Genes: G_MBLCLPDI_00104 or G_MBLCLPDI_00105 or G_MBLCLPDI_02018

21. Arginine/ornithine antiporter (periplasm)
   L-Arginine [periplasm] + Ornithine [cytosol] <-> L-Arginine [cytosol] + Ornithine [periplasm]
   Genes: G_MBLCLPDI_01533 or G_MBLCLPDI_01993

22. Ornithine transport via ABC system (periplasm), EC 3.6.3.21
   ATP [cytosol] + H2O [cytosol] + Ornithine [periplasm] -> ADP [cytosol] + H+ [cytosol] + Ornithine [cytosol] + Phosphate [cytosol]
   Genes: G_MBLCLPDI_00105 or G_MBLCLPDI_02018

23. L-aspartate transport via ABC system (periplasm), EC 3.6.3.21
   L-Aspartate [periplasm] + ATP [cytosol] + H2O [cytosol] -> ADP [cytosol] + L-Aspartate [cytosol] + H+ [cytosol] + Phosphate [cytosol]
   Genes: G_MBLCLPDI_00105 or G_MBLCLPDI_01668

24. L-aspartate transport in via proton symport (periplasm)
   L-Aspartate [periplasm] + H+ [periplasm] -> L-Aspartate [cytosol] + H+ [cytosol]
   Genes: G_MBLCLPDI_01927

25. Beta-alanine transport in via proton symport (periplasm)
   Beta-Alanine [periplasm] + H+ [periplasm] -> Beta-Alanine [cytosol] + H+ [cytosol]
   Genes: G_MBLCLPDI_01047

26. Benzyl alcohol transport in via proton symport (periplasm)
   Benzyl alcohol [periplasm] + H+ [periplasm] -> Benzyl alcohol [cytosol] + H+ [cytosol]

27. Calcium transport via ABC system (periplasm), EC 3.6.3, 3.6.3.8
   ATP [cytosol] + Calcium [periplasm] + H2O [cytosol] -> ADP [cytosol] + Calcium [cytosol] + H+ [cytosol] + Phosphate [cytosol]
   Genes: G_MBLCLPDI_01805

28. Catechol transport via diffusion   periplasm
   Catechol [periplasm] <-> Catechol [cytosol]

29. Cadmium (Cd+2) transport out via proton antiport (periplasm)
   Cadmium [cytosol] + H+ [periplasm] + Potassium [periplasm] -> Cadmium [periplasm] + H+ [cytosol] + Potassium [cytosol]
   Genes: G_MBLCLPDI_00180 or G_MBLCLPDI_01664

30. Cellobiose transport via PEPPyr PTS
   Cellobiose [extracellular space] + Phosphoenolpyruvate [cytosol] -> 6pgg c [cytosol] + Pyruvate [cytosol]
   Genes: G_MBLCLPDI_00506 and G_MBLCLPDI_01476

31. Choline transport via ABC system (periplasm)
   ATP [cytosol] + Choline [periplasm] + H2O [cytosol] -> ADP [cytosol] + Choline [cytosol] + H+ [cytosol] + Phosphate [cytosol]
   Genes: G_MBLCLPDI_00202 or G_MBLCLPDI_00203

32. Cobalt transport out via proton antiporter (periplasm)
   Co2+ [cytosol] + H+ [periplasm] + Potassium [periplasm] -> Co2+ [periplasm] + H+ [cytosol] + Potassium [cytosol]
   Genes: G_MBLCLPDI_00180 or G_MBLCLPDI_01664

33. Copper transport via ABC system (periplasm), EC 3.6.3.4
   ATP [cytosol] + Cu2+ [periplasm] + H2O [cytosol] -> ADP [cytosol] + Cu2+ [cytosol] + H+ [cytosol] + Phosphate [cytosol]
   Genes: G_MBLCLPDI_00381

34. D-alanine transport in via proton symport (periplasm)
   D-Alanine [periplasm] + H+ [periplasm] -> D-Alanine [cytosol] + H+ [cytosol]
   Genes: G_MBLCLPDI_01047

35. Deoxy D ribose transport via proton symport periplasm
   Deoxyribose [periplasm] + H+ [periplasm] <-> Deoxyribose [cytosol] + H+ [cytosol]
   Genes: G_MBLCLPDI_00447

36. D-serine transport in via proton symport (periplasm)
   H+ [periplasm] + D-Serine [periplasm] -> H+ [cytosol] + D-Serine [cytosol]
   Genes: G_MBLCLPDI_01047

37. Iron(II) transport out via antiport (periplasm)
   Fe2+ [cytosol] + H+ [periplasm] + Potassium [periplasm] -> Fe2+ [periplasm] + H+ [cytosol] + Potassium [cytosol]
   Genes: G_MBLCLPDI_00180 or G_MBLCLPDI_01664

38. D-galactose transport via ABC system (periplasm), EC 3.6.3.17
   ATP [cytosol] + D-Galactose [periplasm] + H2O [cytosol] -> ADP [cytosol] + D-Galactose [cytosol] + H+ [cytosol] + Phosphate [cytosol]
   Genes: G_MBLCLPDI_01978

39. D-gluconate transport via proton symport, reversible (periplasm)
   D-Gluconate [periplasm] + H+ [periplasm] <-> D-Gluconate [cytosol] + H+ [cytosol]
   Genes: G_MBLCLPDI_00703

40. L-glutamate transport via ABC system (periplasm), EC 3.6.3.21
   ATP [cytosol] + L-Glutamate [periplasm] + H2O [cytosol] -> ADP [cytosol] + L-Glutamate [cytosol] + H+ [cytosol] + Phosphate [cytosol]
   Genes: G_MBLCLPDI_00105 or G_MBLCLPDI_01668

41. L-glutamate transport via proton symport, reversible (periplasm)
   L-Glutamate [periplasm] + H+ [periplasm] <-> L-Glutamate [cytosol] + H+ [cytosol]
   Genes: G_MBLCLPDI_01927

42. Glycine transport in via proton symport (periplasm)
   Glycine [periplasm] + H+ [periplasm] -> Glycine [cytosol] + H+ [cytosol]
   Genes: G_MBLCLPDI_01047

43. H2O transport via diffusion (periplasm)
   H2O [periplasm] <-> H2O [cytosol]
   Genes: unknown gene

44. L-histidine transport via ABC system (periplasm), EC 3.6.3.21
   ATP [cytosol] + H2O [cytosol] + L-Histidine [periplasm] -> ADP [cytosol] + H+ [cytosol] + L-Histidine [cytosol] + Phosphate [cytosol]
   Genes: G_MBLCLPDI_00104 or G_MBLCLPDI_00105 or G_MBLCLPDI_01979 or G_MBLCLPDI_02018

45. L-isoleucine transport via ABC system (periplasm)
   ATP [cytosol] + H2O [cytosol] + L-Isoleucine [periplasm] -> ADP [cytosol] + H+ [cytosol] + L-Isoleucine [cytosol] + Phosphate [cytosol]
   Genes: G_MBLCLPDI_00105 or G_MBLCLPDI_01397

46. L-isoleucine reversible transport via proton symport (periplasm)
   H+ [periplasm] + L-Isoleucine [periplasm] <-> H+ [cytosol] + L-Isoleucine [cytosol]

47. L-leucine transport via ABC system (periplasm)
   ATP [cytosol] + H2O [cytosol] + L-Leucine [periplasm] -> ADP [cytosol] + H+ [cytosol] + L-Leucine [cytosol] + Phosphate [cytosol]
   Genes: G_MBLCLPDI_00105 or G_MBLCLPDI_01397 or G_MBLCLPDI_01979

48. L-leucine reversible transport via proton symport (periplasm)
   H+ [periplasm] + L-Leucine [periplasm] <-> H+ [cytosol] + L-Leucine [cytosol]

49. L-lysine transport via ABC system (periplasm), EC 3.6.3.21
   ATP [cytosol] + H2O [cytosol] + L-Lysine [periplasm] -> ADP [cytosol] + H+ [cytosol] + L-Lysine [cytosol] + Phosphate [cytosol]
   Genes: G_MBLCLPDI_00104 or G_MBLCLPDI_00105 or G_MBLCLPDI_00566 or G_MBLCLPDI_02018

50. L-lysine transport in via proton symport (periplasm)
   H+ [periplasm] + L-Lysine [periplasm] -> H+ [cytosol] + L-Lysine [cytosol]
   Genes: G_MBLCLPDI_01657

51. Maltohexaose transport via ABC system (periplasm)
   ATP [cytosol] + H2O [cytosol] + Maltohexaose [periplasm] -> ADP [cytosol] + H+ [cytosol] + Maltohexaose [cytosol] + Phosphate [cytosol]
   Genes: G_MBLCLPDI_01568

52. S-methylmethionine permease (periplasm)
   H+ [periplasm] + S-Methyl-L-methionine [periplasm] -> H+ [cytosol] + S-Methyl-L-methionine [cytosol]
   Genes: G_MBLCLPDI_01169

53. Methanesulfonate transport via ABC system (periplasm)
   ATP [cytosol] + H2O [cytosol] + Methanesulfonate [periplasm] -> ADP [cytosol] + H+ [cytosol] + Methanesulfonate [cytosol] + Phosphate [cytosol]
   Genes: G_MBLCLPDI_01568 or G_MBLCLPDI_01829 or G_MBLCLPDI_01979

54. Nickel transport out via antiport (periplasm)
   H+ [periplasm] + Potassium [periplasm] + Nickel [cytosol] -> H+ [cytosol] + Potassium [cytosol] + Nickel [periplasm]
   Genes: G_MBLCLPDI_00180 or G_MBLCLPDI_01664

55. Nitrate transport via ABC system (periplasm), EC 3.6.3.26
   ATP [cytosol] + H2O [cytosol] + Nitrate [periplasm] -> ADP [cytosol] + H+ [cytosol] + Nitrate [cytosol] + Phosphate [cytosol]
   Genes: G_MBLCLPDI_01979

56. Phosphatidate transport via ABC system (n-C16:0, periplasm)
   ATP [cytosol] + H2O [cytosol] + 1,2-dihexadecanoyl-sn-glycerol 3-phosphate [cytosol] -> ADP [cytosol] + H+ [cytosol] + 1,2-dihexadecanoyl-sn-glycerol 3-phosphate [periplasm] + Phosphate [cytosol]
   Genes: G_MBLCLPDI_00019 or G_MBLCLPDI_01846

57. Phosphatidate transport via ABC system (n-C16:1, periplasm)
   ATP [cytosol] + H2O [cytosol] + 1,2-dihexadec-9-enoyl-sn-glycerol 3-phosphate [cytosol] -> ADP [cytosol] + H+ [cytosol] + 1,2-dihexadec-9-enoyl-sn-glycerol 3-phosphate [periplasm] + Phosphate [cytosol]
   Genes: G_MBLCLPDI_00019 or G_MBLCLPDI_01846

58. Phosphatidate transport via ABC system (n-C18:0, periplasm)
   ATP [cytosol] + H2O [cytosol] + 1,2-dioctadecanoyl-sn-glycerol 3-phosphate [cytosol] -> ADP [cytosol] + H+ [cytosol] + 1,2-dioctadecanoyl-sn-glycerol 3-phosphate [periplasm] + Phosphate [cytosol]
   Genes: G_MBLCLPDI_00019 or G_MBLCLPDI_01846

59. Phosphatidate transport via ABC system (n-C18:1, periplasm)
   ATP [cytosol] + H2O [cytosol] + 1,2-dioctadec-11-enoyl-sn-glycerol 3-phosphate [cytosol] -> ADP [cytosol] + H+ [cytosol] + 1,2-dioctadec-11-enoyl-sn-glycerol 3-phosphate [periplasm] + Phosphate [cytosol]
   Genes: G_MBLCLPDI_00019 or G_MBLCLPDI_01846

60. Phosphatidylethanolamine transport via ABC system (n-C12:0, periplasm)
   ATP [cytosol] + H2O [cytosol] + Phosphatidylethanolamine (didodecanoyl, n-C12:0) [cytosol] -> ADP [cytosol] + H+ [cytosol] + Phosphatidylethanolamine (didodecanoyl, n-C12:0) [periplasm] + Phosphate [cytosol]
   Genes: G_MBLCLPDI_00019 or G_MBLCLPDI_01846 or G_MBLCLPDI_01847

61. Phosphatidylethanolamine transport via ABC system (n-C14:0, periplasm)
   ATP [cytosol] + H2O [cytosol] + Phosphatidylethanolamine (ditetradecanoyl, n-C14:0) [cytosol] -> ADP [cytosol] + H+ [cytosol] + Phosphatidylethanolamine (ditetradecanoyl, n-C14:0) [periplasm] + Phosphate [cytosol]
   Genes: G_MBLCLPDI_00019 or G_MBLCLPDI_01846

62. Phosphatidylethanolamine transport via ABC system (n-C14:1, periplasm)
   ATP [cytosol] + H2O [cytosol] + Phosphatidylethanolamine (ditetradec-7-enoyl, n-C14:1) [cytosol] -> ADP [cytosol] + H+ [cytosol] + Phosphatidylethanolamine (ditetradec-7-enoyl, n-C14:1) [periplasm] + Phosphate [cytosol]
   Genes: G_MBLCLPDI_00019 or G_MBLCLPDI_01846

63. Phosphatidylethanolamine transport via ABC system (n-C16:0, periplasm)
   ATP [cytosol] + H2O [cytosol] + Phosphatidylethanolamine (dihexadecanoyl, n-C16:0) [cytosol] -> ADP [cytosol] + H+ [cytosol] + Phosphatidylethanolamine (dihexadecanoyl, n-C16:0) [periplasm] + Phosphate [cytosol]
   Genes: G_MBLCLPDI_00019 or G_MBLCLPDI_01846 or G_MBLCLPDI_01847

64. Phosphatidylethanolamine transport via ABC system (n-C16:1, periplasm)
   ATP [cytosol] + H2O [cytosol] + Phosphatidylethanolamine (dihexadec-9enoyl, n-C16:1) [cytosol] -> ADP [cytosol] + H+ [cytosol] + Phosphatidylethanolamine (dihexadec-9enoyl, n-C16:1) [periplasm] + Phosphate [cytosol]
   Genes: G_MBLCLPDI_00019 or G_MBLCLPDI_01846 or G_MBLCLPDI_01847

65. Phosphatidylethanolamine transport via ABC system (n-C18:0, periplasm)
   ATP [cytosol] + H2O [cytosol] + Phosphatidylethanolamine (dioctadecanoyl, n-C18:0) [cytosol] -> ADP [cytosol] + H+ [cytosol] + Phosphatidylethanolamine (dioctadecanoyl, n-C18:0) [periplasm] + Phosphate [cytosol]
   Genes: G_MBLCLPDI_00019 or G_MBLCLPDI_01846 or G_MBLCLPDI_01847

66. Phosphatidylglycerophosphate transport via ABC system (n-C12:0, periplasm)
   ATP [cytosol] + H2O [cytosol] + Phosphatidylglycerophosphate (didodecanoyl, n-C12:0) [cytosol] -> ADP [cytosol] + H+ [cytosol] + Phosphatidylglycerophosphate (didodecanoyl, n-C12:0) [periplasm] + Phosphate [cytosol]
   Genes: G_MBLCLPDI_00019 or G_MBLCLPDI_01846 or G_MBLCLPDI_01847

67. Phosphatidylglycerophosphate transport via ABC system (n-C14:0, periplasm)
   ATP [cytosol] + H2O [cytosol] + Phosphatidylglycerophosphate (ditetradecanoyl, n-C14:0) [cytosol] -> ADP [cytosol] + H+ [cytosol] + Phosphatidylglycerophosphate (ditetradecanoyl, n-C14:0) [periplasm] + Phosphate [cytosol]
   Genes: G_MBLCLPDI_00019 or G_MBLCLPDI_01846

68. Phosphatidylglycerophosphate transport via ABC system (n-C16:0, periplasm)
   ATP [cytosol] + H2O [cytosol] + Phosphatidylglycerophosphate (dihexadecanoyl, n-C16:0) [cytosol] -> ADP [cytosol] + H+ [cytosol] + Phosphatidylglycerophosphate (dihexadecanoyl, n-C16:0) [periplasm] + Phosphate [cytosol]
   Genes: G_MBLCLPDI_00019 or G_MBLCLPDI_01846 or G_MBLCLPDI_01847

69. Phosphatidylglycerophosphate transport via ABC system (n-C18:0, periplasm)
   ATP [cytosol] + H2O [cytosol] + Phosphatidylglycerophosphate (dioctadecanoyl, n-C18:0) [cytosol] -> ADP [cytosol] + H+ [cytosol] + Phosphatidylglycerophosphate (dioctadecanoyl, n-C18:0) [periplasm] + Phosphate [cytosol]
   Genes: G_MBLCLPDI_00019 or G_MBLCLPDI_01846 or G_MBLCLPDI_01847

70. Phosphatidylglycerophosphate transport via ABC system (n-C18:1, periplasm)
   ATP [cytosol] + H2O [cytosol] + Phosphatidylglycerophosphate (dioctadec-11-enoyl, n-C18:1) [cytosol] -> ADP [cytosol] + H+ [cytosol] + Phosphatidylglycerophosphate (dioctadec-11-enoyl, n-C18:1) [periplasm] + Phosphate [cytosol]
   Genes: G_MBLCLPDI_00019 or G_MBLCLPDI_01846 or G_MBLCLPDI_01847

71. Propanal transport via channel (periplasm)
   Propanal [cytosol] <-> Propanal [periplasm]

72. L-proline transport via ABC system (periplasm)
   ATP [cytosol] + H2O [cytosol] + L-Proline [periplasm] -> ADP [cytosol] + H+ [cytosol] + Phosphate [cytosol] + L-Proline [cytosol]
   Genes: G_MBLCLPDI_00105 or G_MBLCLPDI_00202 or G_MBLCLPDI_01979

73. Putrescine transport via ABC system (periplasm), EC 3.6.3.31
   ATP [cytosol] + H2O [cytosol] + Putrescine [periplasm] -> ADP [cytosol] + H+ [cytosol] + Phosphate [cytosol] + Putrescine [cytosol]
   Genes: G_MBLCLPDI_01829 or G_MBLCLPDI_01979

74. D-ribose transport via ABC system (periplasm), EC 3.6.3.17
   ATP [cytosol] + H2O [cytosol] + D-Ribose [periplasm] -> ADP [cytosol] + H+ [cytosol] + Phosphate [cytosol] + D-Ribose [cytosol]
   Genes: G_MBLCLPDI_01423 or G_MBLCLPDI_01978

75. L-serine reversible transport via proton symport (periplasm)
   H+ [periplasm] + L-Serine [periplasm] <-> H+ [cytosol] + L-Serine [cytosol]

76. Uridine transport in via proton symport (periplasm)
   H+ [periplasm] + Uridine [periplasm] <-> H+ [cytosol] + Uridine [cytosol]

77. Zinc transport out via antiport (periplasm)
   H+ [periplasm] + Potassium [periplasm] + Zinc [cytosol] -> H+ [cytosol] + Potassium [cytosol] + Zinc [periplasm]
   Genes: G_MBLCLPDI_00180 or G_MBLCLPDI_01664

78. L-arabinose transport via proton symport (periplasm)
   L-Arabinose [periplasm] + H+ [periplasm] <-> L-Arabinose [cytosol] + H+ [cytosol]

79. L-arabinose transport via proton antiport (periplasm)
   L-Arabinose [cytosol] + H+ [periplasm] -> L-Arabinose [periplasm] + H+ [cytosol]
   Genes: G_MBLCLPDI_01759 or G_MBLCLPDI_01828

80. L-cysteine export via ABC system (cytoplasm to periplasm), EC 3.6.3.21
   ATP [cytosol] + L-Cysteine [cytosol] + H2O [cytosol] -> ADP [cytosol] + L-Cysteine [periplasm] + H+ [cytosol] + Phosphate [cytosol]
   Genes: G_MBLCLPDI_00557 and G_MBLCLPDI_00558

81. L-cysteine uptake via ABC system (periplasm), EC 3.6.3.21
   ATP [cytosol] + L-Cysteine [periplasm] + H2O [cytosol] -> ADP [cytosol] + L-Cysteine [cytosol] + H+ [cytosol] + Phosphate [cytosol]
   Genes: G_MBLCLPDI_00321 and G_MBLCLPDI_00323 and G_MBLCLPDI_00566

82. D-arabinose transport via proton symport (periplasm)
   D Arabinose [periplasm] + H+ [periplasm] -> D Arabinose [cytosol] + H+ [cytosol]

83. D-arabinose transport via proton antiport (periplasm)
   D Arabinose [cytosol] + H+ [periplasm] -> D Arabinose [periplasm] + H+ [cytosol]
   Genes: G_MBLCLPDI_01759 or G_MBLCLPDI_01828 or G_MBLCLPDI_02014

84. Glutathione export via ABC system (cytoplasm to periplasm)
   ATP [cytosol] + Reduced glutathione [cytosol] + H2O [cytosol] -> ADP [cytosol] + Reduced glutathione [periplasm] + H+ [cytosol] + Phosphate [cytosol]
   Genes: G_MBLCLPDI_00557 and G_MBLCLPDI_00558

85. Reduced glutathione via ABC system (periplasm)
   ATP [cytosol] + Reduced glutathione [periplasm] + H2O [cytosol] -> ADP [cytosol] + Reduced glutathione [cytosol] + H+ [cytosol] + Phosphate [cytosol]

86. Lactose transport via proton aniport (periplasm)
   H+ [periplasm] + Lactose [cytosol] -> H+ [cytosol] + Lactose [periplasm]
   Genes: G_MBLCLPDI_01759 or G_MBLCLPDI_01828

87. Lactose transport via proton symport (periplasm)
   H+ [periplasm] + Lactose [periplasm] <-> H+ [cytosol] + Lactose [cytosol]

88. Melibiose transport in via symport (periplasm)
   H+ [periplasm] + Melibiose [periplasm] -> H+ [cytosol] + Melibiose [cytosol]
   Genes: G_MBLCLPDI_01924

89. Melibiose transport in via antiport (periplasm)
   H+ [periplasm] + Melibiose [cytosol] -> H+ [cytosol] + Melibiose [periplasm]
   Genes: G_MBLCLPDI_01759 or G_MBLCLPDI_01828

90. Spermidine transport via ABC system (periplasm), EC 3.6.3.31
   ATP [cytosol] + H2O [cytosol] + Spermidine [periplasm] -> ADP [cytosol] + H+ [cytosol] + Phosphate [cytosol] + Spermidine [cytosol]
   Genes: G_MBLCLPDI_01979

91. Spermidine transport out via proton antiport (periplasm)
   H+ [periplasm] + Spermidine [cytosol] -> H+ [cytosol] + Spermidine [periplasm]

92. L-threonine transport via ABC system (periplasm)
   ATP [cytosol] + H2O [cytosol] + L-Threonine [periplasm] -> ADP [cytosol] + H+ [cytosol] + Phosphate [cytosol] + L-Threonine [cytosol]
   Genes: G_MBLCLPDI_01397

93. L-threonine efflux transport via proton antiport (periplasm)
   H+ [periplasm] + L-Threonine [cytosol] -> H+ [cytosol] + L-Threonine [periplasm]
   Genes: G_MBLCLPDI_01006

Genes: G_MBLCLPDI_01979, G_MBLCLPDI_01047, G_MBLCLPDI_01759, G_MBLCLPDI_01828, G_MBLCLPDI_00104, G_MBLCLPDI_00105, G_MBLCLPDI_02018, G_MBLCLPDI_01533, G_MBLCLPDI_01993, G_MBLCLPDI_01668, G_MBLCLPDI_01927, G_MBLCLPDI_01805, G_MBLCLPDI_00180, G_MBLCLPDI_01664, G_MBLCLPDI_00506, G_MBLCLPDI_01476, G_MBLCLPDI_00202, G_MBLCLPDI_00203, G_MBLCLPDI_00381, G_MBLCLPDI_00557, G_MBLCLPDI_00558, G_MBLCLPDI_00321, G_MBLCLPDI_00323, G_MBLCLPDI_00566, G_MBLCLPDI_02014, G_MBLCLPDI_00447, G_MBLCLPDI_01978, G_MBLCLPDI_00703, G_MBLCLPDI_01397, G_MBLCLPDI_01657, G_MBLCLPDI_01568, G_MBLCLPDI_01924, G_MBLCLPDI_01169, G_MBLCLPDI_01829, G_MBLCLPDI_00019, G_MBLCLPDI_01846, G_MBLCLPDI_01847, G_MBLCLPDI_01423, G_MBLCLPDI_01006